Polyketide sugar unit biosynthesis in Methanosalsum zhilinae (strain DSM 4017 / NBRC 107636 / OCM 62 / WeN5)
Subsystem of Path2Models BMID000000140750, a genome-scale metabolic model of Methanosalsum zhilinae (strain DSM 4017 / NBRC 107636 / OCM 62 / WeN5). It holds 2 reactions and 2 genes.
The model assigns no subsystems; reactions are grouped by the KEGG pathway of their KEGG reaction, so a group may be only a fragment of its pathway. Arrows are two-way because the pipeline did not curate directions.

1. dTDPglucose 4,6-hydro-lyase, EC 4.2.1.46
   H2O + dTDP-4-dehydro-6-deoxy-alpha-D-glucose ⇌ dTDP-alpha-D-glucose  (intracellular)
   Genes: MZHIL_RS08255 [Mzhil_1643]

2. dTTP:alpha-D-glucose-1-phosphate thymidylyltransferase, EC 2.7.7.24, 2.7.7.33
   H(+) + diphosphate(3-) + dTDP-alpha-D-glucose ⇌ H(+) + dTTP(3-) + alpha-D-glucose 1-phosphate(2-)  (intracellular)
   Genes: glmU [Mzhil_1654]

Genes: MZHIL_RS08255, glmU